One subsystem of AGORA2 Streptococcus pneumoniae 2080076, a genome-scale metabolic model of Streptococcus pneumoniae 2080076, version 2.01: 22 reactions and 13 genes.

reaction | equation | compartment | EC | gene rule | PMID
dihydroxy-acid dehydratase (2,3-dihydroxy-3-methylbutanoate) | (R)-2,3-Dihydroxy-3-methylbutanoate → 3-methyl-2-oxobutanoate + H2O | cytosol | 4.2.1.9 | 914144.3.1996.peg | -
3-methyl-2-oxobutanoate synthase | 3-Carboxy-3-hydroxy-4-methylpentanoate + CoA + H+ ⇌ 3-methyl-2-oxobutanoate + Acetyl-CoA + H2O | cytosol | 2.3.3.13, 4.1.3.12 | 914144.3.1169.peg or 914144.3.1170.peg or 914144.3.1171.peg | -
Valine Transaminase | 2-Oxoglutarate + L-valine ⇌ 3-methyl-2-oxobutanoate + L-glutamate | cytosol | 2.6.1.42, 2.6.1.6 | 914144.3.785_18.peg | -
Isoleucine Transaminase | 2-Oxoglutarate + L-isoleucine ⇌ 3-methyl-2-oxopentanoate + L-glutamate | cytosol | 2.6.1.42 | 914144.3.785_18.peg | -
2-oxoisovalerate dehydrogenase (acylating; 3-methyl-2-oxopentanoate) | 3-methyl-2-oxopentanoate + CoA + NAD+ → 2-methylbutanoyl-CoA(4-) + CO2 + NADH | cytosol | 1.2.1.25 | - | -
Leucine Transaminase | 2-Oxoglutarate + L-leucine ⇌ 4-methyl-2-oxopentanoate + L-glutamate | cytosol | 2.6.1.42, 2.6.1.6, 2.6.1.67 | 914144.3.785_18.peg | -
2-oxoisovalerate dehydrogenase (acylating; 4-methyl-2-oxopentaoate) | 4-methyl-2-oxopentanoate + CoA + NAD+ ⇌ CO2 + Isovaleryl-CoA + NADH | cytosol | 1.2.1.25 | - | -
(2R,3S)-3-methylmalate:NAD+ oxidoreductase | D-erythro-3-Methylmalate + NAD+ → 2-Oxobutanoate + CO2 + NADH | cytosol | - | 914144.3.1168.peg | -
(S)-2-Aceto-2-hydroxybutanoate pyruvate-lyase (carboxylating) | 2-Oxobutanoate + Hydroxy ethyl Thiamin diphosphate ⇌ (S)-2-Aceto-2-hydroxybutanoate + Thiamine diphosphate | cytosol | 2.2.1.6 | 914144.3.410_6.peg or 914144.3.411_7.peg | -
(S)-2-Aceto-2-hydroxybutanoate isomerase | (S)-2-Aceto-2-hydroxybutanoate ⇌ (R)-3-Hydroxy-3-methyl-2-oxopentanoate | cytosol | 1.1.1.86, 5.4.99.3 | AMCSP16_RS05220 | -
(R)-2,3-Dihydroxy-3-methylpentanoate:NADP+ oxidoreductase | (R)-2,3-Dihydroxy-3-methylpentanoate + NADP+ ⇌ (R)-3-Hydroxy-3-methyl-2-oxopentanoate + H+ + NADPH | cytosol | 1.1.1.86 | AMCSP16_RS05220 | -
ketol-acid reductoisomerase (2-Acetolactate) | (S)-2-Aceto-2-hydroxybutanoate + H+ + NADPH ⇌ (R)-2,3-Dihydroxy-3-methylpentanoate + NADP+ | cytosol | 1.1.1.86 | 914144.3.412.peg | -
Dihydroxy-acid dehydratase (2,3-dihydroxy-3-methylpentanoate) | (R)-2,3-Dihydroxy-3-methylpentanoate → 3-methyl-2-oxopentanoate + H2O | cytosol | 4.2.1.9 | 914144.3.1996.peg | -
pyruvatethiamin diphosphate acetaldehydetransferase | H+ + Pyruvate + Thiamine diphosphate → CO2 + Hydroxy ethyl Thiamin diphosphate | cytosol | 2.2.1.6 | AMCSP16_RS05210 and AMCSP16_RS05215 | -
2-Acetolactate pyruvate-lyase (carboxylating) | (S)-2-Acetolactate + Thiamine diphosphate ⇌ Hydroxy ethyl Thiamin diphosphate + Pyruvate | cytosol | 2.2.1.6 | 914144.3.410_6.peg or 914144.3.411_7.peg | -
3-isopropylmalate dehydrogenase (EC 1.1.1.85) | 3-Carboxy-2-hydroxy-4-methylpentanoate + NAD+ ⇌ 3-Carboxy-4-methyl-2-oxopentanoate + H+ + NADH | cytosol | 1.1.1.85 | 914144.3.1168.peg | -
2-Oxo-4-methyl-3-carboxypentanoate decarboxylation | 3-Carboxy-4-methyl-2-oxopentanoate + H+ → 4-methyl-2-oxopentanoate + CO2 | cytosol | 1.1.1.85 | - | -
3-isopropylmalate dehydratase | 3-Carboxy-2-hydroxy-4-methylpentanoate ⇌ 2-Isopropylmaleate + H2O | cytosol | 4.2.1.33 | 914144.3.1166_16.peg | -
2-isopropylmalate hydratase | 2-Isopropylmaleate + H2O ⇌ 3-Carboxy-3-hydroxy-4-methylpentanoate | cytosol | 4.2.1.33 | 914144.3.1166_16.peg | -
ketol-acid reductoisomerase (2,3-dihydroxy-3-methylbutanoate) | (R)-2,3-Dihydroxy-3-methylbutanoate + NADP+ ⇌ (S)-2-Acetolactate + H+ + NADPH | cytosol | 1.1.1.86 | 914144.3.412.peg | -
(S)-2-Acetolactate isomerase | (S)-2-Acetolactate ⇌ 2-Oxo-3-hydroxyisovalerate | cytosol | 5.4.99.3, 1.1.1.86 | 914144.3.412.peg | -
ketol-acid reductoisomerase (2,3-dihydroxy-3-methylbutanoate) | (R)-2,3-Dihydroxy-3-methylbutanoate + NADP+ ⇌ 2-Oxo-3-hydroxyisovalerate + H+ + NADPH | cytosol | 1.1.1.86 | 914144.3.412.peg | -

Subsystem: Valine, leucine, and isoleucine metabolism